One subsystem of AGORA2 Escherichia coli KTE19, a genome-scale metabolic model of Escherichia coli KTE19, version 2.01: 87 reactions and 78 genes.

reaction | equation | compartment | EC | gene rule | PMID
2,3-Cyclic UMP 3-nucleotidohydrolase | 2,3-cyclic UMP(1-) + Water => 3-UMP(2-) + proton | cytosol | 3.1.4.16 | WE5_RS04160 | -
2,3-Cyclic CMP 3-nucleotidohydrolase | 2,3-Cyclic CMP + Water => 3-cmp + proton | cytosol | 3.1.4.16 | WE5_RS04160 | -
2,3-Cyclic AMP 3-nucleotidohydrolase | 2,3-Cyclic AMP + Water => 3-AMP(2-) + proton | cytosol | 3.1.4.16 | WE5_RS04160 | -
2,3-Cyclic GMP 3-nucleotidohydrolase | 2,3-Cyclic GMP + Water => 3-GMP + proton | cytosol | 3.1.4.16 | WE5_RS04160 | -
Adenylate Kinase | AMP + ATP <=> 2 ADP | cytosol | 2.7.4.3 | 1169338.3.4690_17.peg | -
Adentylate Kinase (GTP) | AMP + GTP <=> ADP + GDP | cytosol | 2.7.4.10, 2.7.4.4 | 1169338.3.4690_17.peg | -
Adenylate Cyclase | ATP => 3,5-cyclic AMP(1-) + Diphosphate | cytosol | 4.6.1.1 | (WP_000281694.1 or WE5_RS06445 or WE5_RS10115) or (WP_000281694.1 or WE5_RS10115 or WE5_RS06445) | -
3, 5-Cyclic-Nucleotide Phosphodiesterase | 3,5-cyclic AMP(1-) + Water => AMP + proton | cytosol | 3.1.4.17, 3.1.4.53 | WE5_RS10230 or WE5_RS18695 | -
ADPribose Diphosphatase | ADPribose + Water => AMP + 2 proton + alpha-D-Ribose 5-phosphate | cytosol | 3.6.1.13 | WP_000917117.1 or WE5_RS10220 | -
AMP nucleosidase | AMP + Water => Adenine + alpha-D-Ribose 5-phosphate | cytosol | 3.2.2.4 | WP_001060232.1 or WE5_RS15650 | -
adenine deaminase | Adenine + Water + proton => Hypoxanthine + Ammonium | cytosol | 3.5.4.2 | WP_001065681.1 or WE5_RS07095 | -
hypoxanthine dehydrogenase | Water + Hypoxanthine + Nicotinamide adenine dinucleotide => proton + Nicotinamide adenine dinucleotide - reduced + Xanthine | cytosol | 1.17.1.4 | WE5_RS11150 or WE5_RS11145 or WE5_RS11140 | -
Purine-Nucleoside Phosphorylase (Xanthosine) | hydrogenphosphate + xanthosine <=> alpha-D-Ribose 1-phosphate + Xanthine | cytosol | 2.4.2.-, 2.4.2.1 | WE5_RS03445 or WE5_RS13450 or (WP_000224879.1 or WP_000283878.1) | -
Purine-Nucleoside Phosphorylase (Adenosine) | Adenosine + hydrogenphosphate <=> Adenine + alpha-D-Ribose 1-phosphate | cytosol | 2.4.2.1 | WE5_RS03445 or WE5_RS13450 or (WP_000283878.1 or WP_000224879.1) | -
Ap4A hydrolase | P(1),P(4)-bis(5-adenosyl) tetraphosphate(4-) + Water => 2 ADP + 2 proton | cytosol | 3.6.1.41 | WE5_RS03110 | -
3, 5-Bisphosphate Nucleotidase | Water + adenosine 3,5-bismonophosphate(4-) => AMP + hydrogenphosphate | cytosol | 3.1.3.7, 3.1.3.97 | WE5_RS04155 | -
3,5-Cyclic-nucleotide 5-nucleotidohydrolase | 3,5-Cyclic nucleotide + Water <=> Nucleoside 5-phosphate | cytosol | - | WE5_RS10230 or WE5_RS18695 | -
ATPcytidine 5-Phosphotransferase | ATP + Cytidine => ADP + CMP + proton | cytosol | 2.7.1.213, 2.7.1.48 | WE5_RS15225 or WP_001295424.1 or (WE5_RS11495 or WP_000808354.1) | -
cytidine kinase (GTP) | Cytidine + GTP => CMP + GDP + proton | cytosol | 2.7.1.213, 2.7.1.48 | WE5_RS15225 or WP_001295424.1 or (WP_000808354.1 or WE5_RS11495) | -
Cytidylate Kinase (CMP) | ATP + CMP <=> ADP + CDP | cytosol | 2.7.4.14, 2.7.4.25 | WE5_RS21960 or WP_016232827.1 | -
adenylate kinase (CTP) | AMP + CTP <=> ADP + CDP | cytosol | - | 1169338.3.4690_17.peg | -
Nucleoside-Diphosphate Kinase (ATP:CDP) | ATP + CDP <=> ADP + CTP | cytosol | 2.7.4.6 | WE5_RS12980 or WP_000963841.1 | -
dCTP deaminase | CTP + Water + proton => Ammonium + UTP | cytosol | 3.5.4.13 | WP_001234767.1 or WE5_RS15230 | -
CTP Synthase (NH3) | ATP + Ammonium + UTP => ADP + CTP + 2 proton + hydrogenphosphate | cytosol | 6.3.4.2 | WE5_RS11610 or (WP_000207680.1 or WE5_RS09585) | -
ribonucleoside-triphosphate reductase (CTP) | CTP + Reduced thioredoxin => dCTP + Water + Oxidized thioredoxin | cytosol | 1.17.4.2 | WE5_RS04055 | -
adenylate kinase (dCTP) | AMP + dCTP <=> ADP + dCDP | cytosol | - | 1169338.3.4690_17.peg | -
Cytidylate Kinase (dCMP) | ATP + dCMP <=> ADP + dCDP | cytosol | 2.7.4.13, 2.7.4.14, 2.7.4.25 | WP_016232827.1 or WE5_RS21960 | -
Nucleoside-Diphosphate Kinase (ATP:dCDP) | ATP + dCDP <=> ADP + dCTP | cytosol | 2.7.4.6 | WE5_RS12980 or WP_000963841.1 | -
dCTP deaminase | dCTP + Water + proton => dUTP + Ammonium | cytosol | 3.5.4.13 | WP_001234767.1 or WE5_RS15230 | -
adenylate kinase (dUTP) | AMP + dUTP <=> ADP + dUDP | cytosol | - | 1169338.3.4690_17.peg | -
Nucleoside-Diphosphate Kinase (ATP:dUDP) | ATP + dUDP <=> ADP + dUTP | cytosol | 2.7.4.6 | WE5_RS12980 or WP_000963841.1 | -
ATP:dUMP Phosphotransferase | ATP + dUMP <=> ADP + dUDP | cytosol | 3.2.1.18 | WE5_RS07230 or WP_001295237.1 or WE5_RS04790 | -
UTPcytidine 5-phosphotransferase | Cytidine + UTP => CMP + proton + UDP | cytosol | 2.7.1.48 | WE5_RS15225 or WP_001295424.1 or (WE5_RS11495 or WP_000808354.1) | -
Nucleoside-Diphosphate Kinase (ATP:UDP) | ATP + UDP <=> ADP + UTP | cytosol | 2.7.4.6 | 1169338.3.2174_16.peg | -
ribonucleoside-triphosphate reductase (UTP) | Reduced thioredoxin + UTP => dUTP + Water + Oxidized thioredoxin | cytosol | 1.17.4.2 | WE5_RS04055 | -
Uridine triphosphate:AMP phosphotransferase | AMP + UTP <=> ADP + UDP | cytosol | 2.7.4.10 | 1169338.3.4690_17.peg | -
Ribonucleoside-Diphosphate Reductase (CDP) | CDP + Reduced thioredoxin => dCDP + Water + Oxidized thioredoxin | cytosol | 1.17.4.1 | WE5_RS14215 or (WE5_RS12130 and WE5_RS12125 and WE5_RS12135) or WE5_RS14220 | -
Deoxyguanylate Kinase (dGMP:ATP) | ATP + dGMP <=> ADP + dGDP | cytosol | 2.7.4.12, 2.7.4.13, 2.7.4.8 | (WE5_RS04790 or WP_001295237.1 or WE5_RS07230) or (WE5_RS04790 or WP_001295237.1 or WE5_RS07230) | -
adenylate kinase (dGTP) | AMP + dGTP <=> ADP + dGDP | cytosol | - | 1169338.3.4690_17.peg | -
Nucleoside-Diphosphate Kinase (ATP:dGDP) | ATP + dGDP <=> ADP + dGTP | cytosol | 2.7.4.6 | WE5_RS12980 or WP_000963841.1 | -
Nucleoside triphosphate tripolyhydrolase | dGTP + Water => Deoxyguanosine + triphosphate(5-) | cytosol | 3.1.5.1 | WP_000057086.1 | -
adenylate kinase (Inorganic triphosphate) | AMP + triphosphate(5-) <=> ADP + Diphosphate | cytosol | 2.7.4.3 | WP_001313630.1 or WE5_RS00925 | -
Deoxyuridine Kinase (ATP:Deoxyuridine) | ATP + Deoxyuridine => ADP + dUMP + proton | cytosol | 2.7.1.145, 2.7.1.21 | (WP_000068083.1 or WE5_RS19930) or WP_001173653.1 | -
Thymidylate Synthase | dUMP + 5,10-Methylenetetrahydrofolate => 7,8-Dihydrofolate + dTMP | cytosol | 2.1.1.45 | 1169338.3.2533_20.peg | -
DTMP Kinase | ATP + dTMP => ADP + dTDP | cytosol | 2.7.4.12, 2.7.4.13, 2.7.4.9 | WE5_RS20750 or WP_001257002.1 | -
adenylate kinase (dTTP) | AMP + dTTP <=> ADP + dTDP | cytosol | - | 1169338.3.4690_17.peg | -
Nucleoside-Diphosphate Kinase (ATP:dTDP) | ATP + dTDP <=> ADP + dTTP | cytosol | 2.7.4.6 | WE5_RS12980 or WP_000963841.1 | -
Deoxyuridine Phosphorylase | Deoxyuridine + hydrogenphosphate <=> 2-Deoxy-D-ribose 1-phosphate + uracil | cytosol | 2.4.2.1, 2.4.2.2, 2.4.2.3, 2.4.2.4 | WE5_RS03445 or (WP_000283878.1 or WP_000224879.1) | -
guanosine-5-triphosphate,3-diphosphate diphosphatase | Guanosine 3-diphosphate 5-triphosphate + Water => proton + hydrogenphosphate + Guanosine 3,5-bis(diphosphate) | cytosol | 3.6.1.40 | WP_016233673.1 or WE5_RS06585 | -
guanosine-3,5-bis(diphosphate) 3-diphosphatase | Water + Guanosine 3,5-bis(diphosphate) => GDP + Diphosphate | cytosol | 3.1.7.2 | WE5_RS11590 or WE5_RS07220 | -
GTP:GTP guanylyltransferase | 2 GTP + proton <=> Bis(5-guanosyl) tetraphosphate/GppppG + Diphosphate | cytosol | - | WE5_RS14995 | -
Inosine hydrolase | Water + Inosine => Hypoxanthine + D-ribose | cytosol | 3.2.2.8 | WE5_RS14575 or WE5_RS03215 | -
Nucleoside-Diphosphate Kinase (ATP:GDP) | ATP + GDP <=> ADP + GTP | cytosol | 2.7.4.6 | WE5_RS12980 or WP_000963841.1 | -
Nucleoside-Diphosphate Kinase (ATP:DIDP) | ATP + dIDP <=> ADP + dITP(4-) | cytosol | 2.7.4.6 | WP_000963841.1 | -
ATP:nucleoside-phosphate phosphotransferase | ATP + Nucleoside phosphate <=> ADP + Nucleoside diphosphate | cytosol | - | WE5_RS07230 or WE5_RS04790 or WP_001295237.1 | -
5-Nucleotidase (dAMP) | dAMP(2-) + Water => 2-deoxyadenosine + hydrogenphosphate | cytosol | 3.1.3.5, 3.1.3.89 | WE5_RS05680 or WE5_RS05690 or WE5_RS05695 or WE5_RS00895 | -
Deoxyadenosine Deaminase | 2-deoxyadenosine + Water + proton => Deoxyinosine + Ammonium | cytosol | 3.5.4.4 | WP_000567511.1 or WE5_RS17430 | -
5-Nucleotidase (AMP) | AMP + Water => Adenosine + hydrogenphosphate | cytosol | 3.1.3.5 | WE5_RS05680 or WE5_RS05690 or WE5_RS05695 or WE5_RS00895 | -
Adenosine Kinase | Adenosine + ATP => ADP + AMP + proton | cytosol | 2.7.1.20, 2.7.1.74 | WP_001269524.1 or WE5_RS02865 | -
5-Nucleotidase (dGMP) | dGMP + Water => Deoxyguanosine + hydrogenphosphate | cytosol | 3.1.3.5, 3.1.3.89 | WE5_RS05695 or WE5_RS00895 or WE5_RS05680 or WE5_RS05690 | -
3, 5-Cyclic-Nucleotide Phosphodiesterase | 3,5-cyclic GMP(1-) + Water => GMP + proton | cytosol | 3.1.4.17, 3.1.4.35 | WE5_RS18695 or WE5_RS10230 | -
Guanylate Kinase (GMP:ATP) | ATP + GMP <=> ADP + GDP | cytosol | 2.7.4.8 | (WE5_RS07230 or WP_001295237.1 or WE5_RS04790) or (WE5_RS04790 or WP_001295237.1 or WE5_RS07230) | -
guanylate kinase (GMPdATP) | dATP + GMP <=> dADP + GDP | cytosol | 2.7.4.8 | WE5_RS07230 or WE5_RS04790 or WP_001295237.1 | -
adenylate kinase (dATP) | AMP + dATP <=> ADP + dADP | cytosol | - | 1169338.3.4690_17.peg | -
Nucleoside-Diphosphate Kinase (ATP:dADP) | ATP + dADP <=> ADP + dATP | cytosol | 2.7.4.6 | WE5_RS12980 or WP_000963841.1 | -
ATP:AMP Phosphotransferase Ec:2.7.4.11 | ATP + dAMP(2-) <=> ADP + dADP | cytosol | 2.7.4.11 | WP_001313630.1 or WE5_RS00925 | -
GMP Reductase | GMP + 2 proton + Nicotinamide adenine dinucleotide phosphate - reduced => IMP + Nicotinamide adenine dinucleotide phosphate + Ammonium | cytosol | 1.7.1.7 | 1169338.3.4277.peg | -
Adenylosuccinate Synthase | L-aspartate + GTP + IMP => N6-(1,2-Dicarboxyethyl)-AMP + GDP + 2 proton + hydrogenphosphate | cytosol | 6.3.4.4 | 1169338.3.3959.peg | -
IMP Dehydrogenase | Water + IMP + Nicotinamide adenine dinucleotide => proton + Nicotinamide adenine dinucleotide - reduced + Xanthosine 5-phosphate | cytosol | 1.1.1.205 | 1169338.3.2160_19.peg | -
GMP Synthase | ATP + L-glutamine + Water + Xanthosine 5-phosphate => AMP + L-glutamate + GMP + 2 proton + Diphosphate | cytosol | 6.3.5.2 | 1169338.3.2161_17.peg | -
5-Nucleotidase (GMP) | GMP + Water => Guanosine + hydrogenphosphate | cytosol | 3.1.3.5 | WE5_RS05695 or WE5_RS00895 or WE5_RS05680 or WE5_RS05690 | -
Guanosine ribohydrolase | Guanosine + Water => Guanine + D-ribose | cytosol | 3.2.2.1 | WE5_RS03215 or WE5_RS14575 | -
guanosine kinase | ATP + Guanosine => ADP + GMP + proton | cytosol | 2.7.1.73 | WE5_RS00910 | -
Guanosine Aminohydrolase | Guanosine + Water + proton <=> Ammonium + xanthosine | cytosol | 3.5.4.15 | WE5_RS15395 | -
Xanthosine hydrolase | Water + xanthosine => D-ribose + Xanthine | cytosol | 3.2.2.8 | WE5_RS14575 or WE5_RS03215 | -
5-Nucleotidase (XMP) | Water + Xanthosine 5-phosphate => hydrogenphosphate + xanthosine | cytosol | 3.1.3.5 | WE5_RS05680 or WE5_RS05690 or WE5_RS05695 or WE5_RS00895 | -
Ribonucleoside-Diphosphate Reductase (ADP) | ADP + Reduced thioredoxin => dADP + Water + Oxidized thioredoxin | cytosol | 1.17.4.1 | WE5_RS14215 or (WE5_RS12125 and WE5_RS12135 and WE5_RS12130) or WE5_RS14220 | -
Ribonucleoside-Diphosphate Reductase (GDP) | GDP + Reduced thioredoxin => dGDP + Water + Oxidized thioredoxin | cytosol | 1.17.4.1 | WE5_RS14215 or (WE5_RS12130 and WE5_RS12135 and WE5_RS12125) or WE5_RS14220 | -
Ribonucleoside-Diphosphate Reductase (UDP) | Reduced thioredoxin + UDP => dUDP + Water + Oxidized thioredoxin | cytosol | 1.17.4.1 | WE5_RS14215 or (WE5_RS12125 and WE5_RS12135 and WE5_RS12130) or WE5_RS14220 | -
ribonucleoside-triphosphate reductase (ATP) | ATP + Reduced thioredoxin => dATP + Water + Oxidized thioredoxin | cytosol | 1.17.4.2 | WE5_RS04055 | -
ribonucleoside-triphosphate reductase (GTP) | GTP + Reduced thioredoxin => dGTP + Water + Oxidized thioredoxin | cytosol | 1.17.4.2 | WE5_RS04055 | -
Sulfate Adenylyltransferase | ATP + proton + sulfate => 5-adenylyl sulfate(2-) + Diphosphate | cytosol | 2.7.7.4 | 1169338.3.2436_9.peg or 1169338.3.2437_10.peg | -
Adenylyl-Sulfate Kinase | 5-adenylyl sulfate(2-) + ATP => ADP + proton + Phosphoadenosine phosphosulfate | cytosol | 2.7.1.25 | 1169338.3.2435.peg | -
Thymidine Kinase (ATP:Thymidine) | ATP + Thymidine => ADP + dTMP + proton | cytosol | 2.7.1.145, 2.7.1.21 | (WE5_RS19930 or WP_000068083.1) or WP_001173653.1 | -
UMP Kinase | ATP + UMP <=> ADP + UDP | cytosol | 2.7.4.14, 2.7.4.22, 2.7.4.4 | (WE5_RS00925 or WP_001313630.1) or (WE5_RS04790 or WP_001295237.1 or WE5_RS07230) | -
ITPcytidine 5-phosphotransferase | Cytidine + ITP(3-) => CMP + proton + IDP(3-) | cytosol | 2.7.4.14 | (WP_016232827.1 or WE5_RS21960) or (WE5_RS11495 or WP_000808354.1) | -
Nucleoside-Diphosphate Kinase (ATP:IDP) | ATP + IDP(3-) <=> ADP + ITP(3-) | cytosol | 2.7.4.6 | WE5_RS12980 or WP_000963841.1 | -

Genes: WE5_RS04160, WP_001065681.1, WE5_RS07095, 1169338.3.4690_17.peg, WP_001313630.1, WE5_RS00925, WP_000281694.1, WE5_RS06445, WE5_RS10115, WP_001269524.1, WE5_RS02865, WP_000917117.1, WE5_RS10220, 1169338.3.2435.peg, 1169338.3.3959.peg, WP_001060232.1, WE5_RS15650, WE5_RS03110, WE5_RS04155, WE5_RS10230, WE5_RS18695, WE5_RS11610, WP_000207680.1, WE5_RS09585, WE5_RS15225, WP_001295424.1, WE5_RS11495, WP_000808354.1, WP_016232827.1, WE5_RS21960, WP_000567511.1, WE5_RS17430, WP_001234767.1, WE5_RS15230, WE5_RS04790, WP_001295237.1, WE5_RS07230, WE5_RS20750, WP_001257002.1, WP_000068083.1, WE5_RS19930, WP_001173653.1, WE5_RS03445, WP_000283878.1, WP_000224879.1, 1169338.3.4277.peg, 1169338.3.2161_17.peg, WE5_RS03215, WE5_RS14575, WE5_RS00910, WP_016233673.1, WE5_RS06585, WE5_RS14995, WE5_RS11150, WE5_RS11145, WE5_RS11140, 1169338.3.2160_19.peg, WE5_RS12980, WP_000963841.1, 1169338.3.2174_16.peg, WE5_RS05680, WE5_RS05690, WE5_RS05695, WE5_RS00895, WP_000057086.1, WE5_RS11590, WE5_RS07220, WE5_RS13450, WE5_RS14215, WE5_RS12125, WE5_RS12135, WE5_RS12130, WE5_RS14220, WE5_RS04055, 1169338.3.2436_9.peg, 1169338.3.2437_10.peg, 1169338.3.2533_20.peg, WE5_RS15395

Subsystem: Nucleotide interconversion